NAD de novo biosynthesis IV (anaerobic) in an organism or community that the file does not name
Subsystem of GCA_900537995.1 (dienerlab/2026_strain_course), a genome-scale metabolic model of an organism or community that the file does not name. It holds 6 reactions and 3 genes.

1. ATP:nicotinamide-nucleotide adenylyltransferase (rxn00105_c0), EC 2.7.7.18
   ATP + Nicotinamide ribonucleotide <=> PPi + NAD  (cytosol)

2. glycerone phosphate:iminosuccinate alkyltransferase (cyclizing) (rxn02988_c0), EC 2.5.1.72
   Iminoaspartate + Glycerone-phosphate => 2 H2O + Phosphate + Quinolinate  (cytosol)
   Genes: LR027880_1_1832

3. Nicotinate-nucleotide:pyrophosphate phosphoribosyltransferase (carboxylating) (rxn02402_c0), EC 2.4.2.19
   H+ + PRPP + Quinolinate => PPi + CO2 + Nicotinate ribonucleotide  (cytosol)
   Genes: LR027880_1_1834

4. ATP:nicotinamide-nucleotide adenylyltransferase (rxn02155_c0), EC 2.7.7.18
   ATP + Nicotinate ribonucleotide <=> PPi + Deamido-NAD  (cytosol)

5. deamido-NAD+:ammonia ligase (AMP-forming) (rxn00138_c0), EC 6.3.5.1
   NH3 + ATP + Deamido-NAD => PPi + 2 H+ + NAD + AMP  (cytosol)
   Genes: LR027880_1_923

6. Deamido-NAD+:L-glutamine amido-ligase (AMP-forming) (rxn00190_c0), EC 6.3.5.1
   H2O + ATP + L-Glutamine + Deamido-NAD => PPi + 2 H+ + NAD + AMP + L-Glutamate  (cytosol)
   Genes: LR027880_1_923

Genes: LR027880_1_923, LR027880_1_1834, LR027880_1_1832